Fatty acid activation in an organism or community that the file does not name
Subsystem of NausubeliERTm2 (maureencarey/paradigm), a genome-scale metabolic model of an organism or community that the file does not name. It holds 8 reactions and 1 gene.
The model file names no subsystems; reactions are grouped by the subsystem or pathway that their identifiers have in BiGG, VMH, KEGG or MetaCyc, so a group may be only a fragment of its pathway.

- ATP + CoA + Octadecanoate (n-C18:0) → AMP + Diphosphate + Stearoyl-CoA (n-C18:0CoA) in the cytoplasm. Fatty acid  CoA ligase  octadecanoate (EC 6.2.1.3), encoded by NERG_02008-t26_1-p1. Rhea 33618, 33615; MetaNetX MNXR99164.
- ATP + CoA + Linoleic acid (all cis C18:2) n-6 → AMP + Linoleic coenzyme A + Diphosphate in the cytoplasm. Linoleic acid:CoA ligase (AMP-forming) (EC 6.2.1.3), encoded by NERG_02008-t26_1-p1. Rhea 33653, 33654; MetaNetX MNXR99175.
- ATP + CoA + Octanoate (n-C8:0) → AMP + Octanoyl-CoA (n-C8:0CoA) + Diphosphate in the cytoplasm. Fatty-acid--CoA ligase (octanoate) (EC 6.2.1.3), encoded by NERG_02008-t26_1-p1. Rhea 33633, 33631; MetaNetX MNXR99205.
- ATP + CoA + Hexadecenoate (n-C16:1) → AMP + Hexadecenoyl-CoA (n-C16:1CoA) + Diphosphate in the cytoplasm. Fatty acid  CoA ligase  hexadecenoate, encoded by NERG_02008-t26_1-p1. MetaNetX MNXR99156.
- ATP + CoA + Gamma-linolenic acid → AMP + Gamma-linolenoyl-CoA + Diphosphate in the cytoplasm. Gamma-Linolenic acid:CoA ligase (AMP-forming), encoded by NERG_02008-t26_1-p1. MetaNetX MNXR99177.
- ATP + CoA + Hexadecanoate (n-C16:0) → AMP + Palmitoyl-CoA (n-C16:0CoA) + Diphosphate in the cytoplasm. Fatty acid  CoA ligase  hexadecanoate (EC 6.2.1.3), encoded by NERG_02008-t26_1-p1. Rhea 30751, 30753; KEGG R01280; MetaNetX MNXR99153.
- ATP + CoA + Octadecenoate (n-C18:1) → AMP + Octadecenoyl-CoA (n-C18:1CoA) + Diphosphate in the cytoplasm. Fatty acid  CoA ligase  octadecenoate, encoded by NERG_02008-t26_1-p1. MetaNetX MNXR99168.
- ATP + CoA + Alpha-Linolenic acid, C18:3, n-3 → AMP + Alpha-Linolenoyl-CoA + Diphosphate in the cytoplasm. Alpha-Linolenic acid:CoA ligase (AMP-forming) (EC 6.2.1.3), encoded by NERG_02008-t26_1-p1. Rhea 44938, 44936; MetaNetX MNXR99178.